One subsystem of 322159.8.PATRIC.KEGGprot.bhi (csbl/cdifficile_diet_interactions), a genome-scale metabolic model of an organism or community that the file does not name: 3 reactions and 5 genes.
The model file names no subsystems; reactions are grouped by the subsystem or pathway that their identifiers have in BiGG, VMH, KEGG or MetaCyc, so a group may be only a fragment of its pathway.
Gene identifiers with a prefix, such as stl:stu1280, appear to be sequence matches in KEGG and can belong to other species.

reaction | equation | compartment | EC | gene rule | PMID
2-Hydroxybutyrate:NAD+ oxidoreductase | 2-Hydroxybutyrate + NAD <-> 2-Oxobutyrate + NADH + H+ | cytosol | 1.1.1.27 | stl:stu1280 or ste:STER_0694 | -
PTAALT-RXN | Propionyl-CoA + Phosphate <-> Propionyl phosphate + CoA | cytosol | 2.3.1.-, 2.3.1.222, 2.3.1.8 | ste:STER_1420 | -
ATP:propanoate phosphotransferase | Propionate + ATP <-> ADP + Propionyl phosphate | cytosol | 2.7.2.1, 2.7.2.15 | ste:STER_1834 or achr:C2U31_11105 | -

Genes: stl:stu1280, ste:STER_0694, ste:STER_1420, ste:STER_1834, achr:C2U31_11105

Subsystem: Propanoate metabolism